# Biosynthesis of amino acids - Halococcoides cellulosivorans
KEGG pathway harc01230
Organism: Halococcoides cellulosivorans (Prokaryotes > Archaea > Methanobacteriota > Halococcoides)
Genes are placed on KEGG's reference pathway by orthology. The organism may not use every step.
Class: Pathway map

[Valine/isoleucine biosynthesis, pyruvate => valine / 2-oxobutanoate => isoleucine (module M00019, complete in this genome)]
1. Pyruvate => (S)-2-Acetolactate. (S)-2-Acetolactate + CO2 <=> 2 Pyruvate (R00226, EC 2.2.1.6). Catalysed by acetolactate synthase I/II/III large subunit: ilvB (HARCEL1_01305); acetolactate synthase I/III small subunit: HARCEL1_01300.
2. (S)-2-Acetolactate <=> 3-Hydroxy-3-methyl-2-oxobutanoic acid (R05071, EC 1.1.1.86). Catalysed by ketol-acid reductoisomerase: HARCEL1_01295.
3. 3-Hydroxy-3-methyl-2-oxobutanoic acid => (R)-2,3-Dihydroxy-3-methylbutanoate. (R)-2,3-Dihydroxy-3-methylbutanoate + NADP+ <=> 3-Hydroxy-3-methyl-2-oxobutanoic acid + NADPH + H+ (R04440, EC 1.1.1.86). Catalysed by ketol-acid reductoisomerase: HARCEL1_01295.
  Alternative to steps 2-3: (S)-2-Acetolactate => (R)-2,3-Dihydroxy-3-methylbutanoate. (R)-2,3-Dihydroxy-3-methylbutanoate + NADP+ <=> (S)-2-Acetolactate + NADPH + H+ (R04439, EC 1.1.1.86). Catalysed by ketol-acid reductoisomerase: HARCEL1_01295.
4. (R)-2,3-Dihydroxy-3-methylbutanoate => 3-Methyl-2-oxobutanoic acid. (R)-2,3-Dihydroxy-3-methylbutanoate <=> 3-Methyl-2-oxobutanoic acid + H2O (R04441, EC 4.2.1.9). Catalysed by dihydroxy-acid dehydratase: ilvD (HARCEL1_04610), ilvD (HARCEL1_07935).
5. 3-Methyl-2-oxobutanoic acid <=> L-Valine. L-Valine + 2-Oxoglutarate <=> 3-Methyl-2-oxobutanoic acid + L-Glutamate (R01214, EC 2.6.1.42). Catalysed by branched-chain amino acid aminotransferase: HARCEL1_01945, HARCEL1_03630.
6. New starting compound: 2-Oxobutanoate => (S)-2-Aceto-2-hydroxybutanoate. Pyruvate + 2-Oxobutanoate <=> (S)-2-Aceto-2-hydroxybutanoate + CO2 (R08648, EC 2.2.1.6). Catalysed by acetolactate synthase I/II/III large subunit: ilvB; acetolactate synthase I/III small subunit: HARCEL1_01300.
7. (S)-2-Aceto-2-hydroxybutanoate <=> (R)-3-Hydroxy-3-methyl-2-oxopentanoate (R05069, EC 1.1.1.86). Catalysed by ketol-acid reductoisomerase: HARCEL1_01295.
8. (R)-3-Hydroxy-3-methyl-2-oxopentanoate => (R)-2,3-Dihydroxy-3-methylpentanoate. (R)-2,3-Dihydroxy-3-methylpentanoate + NADP+ <=> (R)-3-Hydroxy-3-methyl-2-oxopentanoate + NADPH + H+ (R05068, EC 1.1.1.86). Catalysed by ketol-acid reductoisomerase: HARCEL1_01295.
9. (R)-2,3-Dihydroxy-3-methylpentanoate => (S)-3-Methyl-2-oxopentanoic acid. (R)-2,3-Dihydroxy-3-methylpentanoate <=> (S)-3-Methyl-2-oxopentanoic acid + H2O (R05070, EC 4.2.1.9). Catalysed by dihydroxy-acid dehydratase: ilvD.
10. (S)-3-Methyl-2-oxopentanoic acid <=> L-Isoleucine. L-Isoleucine + 2-Oxoglutarate <=> (S)-3-Methyl-2-oxopentanoic acid + L-Glutamate (R02199, EC 2.6.1.42). Catalysed by branched-chain amino acid aminotransferase: HARCEL1_01945, HARCEL1_03630.

[Tryptophan biosynthesis, chorismate => tryptophan (module M00023, complete in this genome)]
1. Chorismate => Anthranilate. Chorismate + Ammonia <=> Anthranilate + Pyruvate + H2O (R00985, EC 4.1.3.27). Catalysed by anthranilate synthase component I: HARCEL1_03640, trpE (HARCEL1_09565); anthranilate synthase component II: HARCEL1_03635, HARCEL1_09570. Alternatively: Chorismate + L-Glutamine <=> Anthranilate + Pyruvate + L-Glutamate (R00986, EC 4.1.3.27). Catalysed by anthranilate synthase component I: HARCEL1_03640, trpE; anthranilate synthase component II: HARCEL1_03635, HARCEL1_09570.
2. Anthranilate => N-(5-Phospho-D-ribosyl)anthranilate. N-(5-Phospho-D-ribosyl)anthranilate + Diphosphate <=> Anthranilate + 5-Phospho-alpha-D-ribose 1-diphosphate (R01073, EC 2.4.2.18). Catalysed by anthranilate phosphoribosyltransferase: HARCEL1_05370, trpD (HARCEL1_09555).
3. N-(5-Phospho-D-ribosyl)anthranilate <=> 1-(2-Carboxyphenylamino)-1-deoxy-D-ribulose 5-phosphate (R03509, EC 5.3.1.24). Catalysed by phosphoribosylanthranilate isomerase: HARCEL1_09560.
4. 1-(2-Carboxyphenylamino)-1-deoxy-D-ribulose 5-phosphate => Indoleglycerol phosphate. 1-(2-Carboxyphenylamino)-1-deoxy-D-ribulose 5-phosphate <=> Indoleglycerol phosphate + CO2 + H2O (R03508, EC 4.1.1.48). Catalysed by indole-3-glycerol phosphate synthase: HARCEL1_08480.
5. Indoleglycerol phosphate => L-Tryptophan. L-Serine + Indoleglycerol phosphate <=> L-Tryptophan + D-Glyceraldehyde 3-phosphate + H2O (R02722, EC 4.2.1.20). Catalysed by tryptophan synthase alpha chain: HARCEL1_08470; tryptophan synthase beta chain: trpB (HARCEL1_03080), trpB (HARCEL1_08475).

[Glycolysis, core module involving three-carbon compounds (module M00002, complete in this genome)]
1. Glycerone phosphate <=> D-Glyceraldehyde 3-phosphate. D-Glyceraldehyde 3-phosphate <=> Glycerone phosphate (R01015, EC 5.3.1.1). Catalysed by triosephosphate isomerase (TIM): tpiA (HARCEL1_06165).
2. D-Glyceraldehyde 3-phosphate <=> 3-Phospho-D-glyceroyl phosphate. D-Glyceraldehyde 3-phosphate + Orthophosphate + NAD+ <=> 3-Phospho-D-glyceroyl phosphate + NADH + H+ (R01061, EC 1.2.1.12). Catalysed by glyceraldehyde 3-phosphate dehydrogenase (phosphorylating): gap (HARCEL1_06435).
3. 3-Phospho-D-glyceroyl phosphate <=> 3-Phospho-D-glycerate. ATP + 3-Phospho-D-glycerate <=> ADP + 3-Phospho-D-glyceroyl phosphate (R01512, EC 2.7.2.3). Catalysed by phosphoglycerate kinase: pgk (HARCEL1_06430).
4. 3-Phospho-D-glycerate <=> 2-Phospho-D-glycerate. 2-Phospho-D-glycerate <=> 3-Phospho-D-glycerate (R01518, EC 5.4.2.12). Catalysed by 2,3-bisphosphoglycerate-independent phosphoglycerate mutase: HARCEL1_06370.
5. 2-Phospho-D-glycerate <=> Phosphoenolpyruvate. 2-Phospho-D-glycerate <=> Phosphoenolpyruvate + H2O (R00658, EC 4.2.1.11). Catalysed by enolase 1/2/3: HARCEL1_03390.
6. Phosphoenolpyruvate => Pyruvate. ATP + Pyruvate <=> ADP + Phosphoenolpyruvate (R00200, EC 2.7.1.40). Catalysed by pyruvate kinase: pyk (HARCEL1_07015).

[Threonine biosynthesis, aspartate => homoserine => threonine (module M00018, complete in this genome)]
1. L-Aspartate => 4-Phospho-L-aspartate. ATP + L-Aspartate <=> ADP + 4-Phospho-L-aspartate (R00480, EC 2.7.2.4). Catalysed by aspartate kinase: HARCEL1_01665.
2. 4-Phospho-L-aspartate => L-Aspartate 4-semialdehyde. L-Aspartate 4-semialdehyde + Orthophosphate + NADP+ <=> 4-Phospho-L-aspartate + NADPH + H+ (R02291, EC 1.2.1.11). Catalysed by aspartate-semialdehyde dehydrogenase: asd (HARCEL1_05775).
3. L-Aspartate 4-semialdehyde => L-Homoserine. L-Homoserine + NAD+ <=> L-Aspartate 4-semialdehyde + NADH + H+ (R01773, EC 1.1.1.3). Catalysed by homoserine dehydrogenase: HARCEL1_03585. Alternatively: L-Homoserine + NADP+ <=> L-Aspartate 4-semialdehyde + NADPH + H+ (R01775, EC 1.1.1.3). Catalysed by homoserine dehydrogenase: HARCEL1_03585.
4. L-Homoserine => O-Phospho-L-homoserine. ATP + L-Homoserine <=> ADP + O-Phospho-L-homoserine (R01771, EC 2.7.1.39). Catalysed by homoserine kinase: HARCEL1_02740.
5. O-Phospho-L-homoserine => L-Threonine. O-Phospho-L-homoserine + H2O <=> L-Threonine + Orthophosphate (R01466, EC 4.2.3.1). Catalysed by threonine synthase: HARCEL1_00020, HARCEL1_08625.

[Ornithine biosynthesis, mediated by LysW, glutamate => ornithine (module M00763, complete in this genome)]
1. L-Glutamate => LysW-L-glutamate. L-Glutamate + alpha-Aminoadipate carrier protein LysW + ATP <=> LysW-L-glutamate + ADP + Orthophosphate (R10929, EC 6.3.2.60). Catalysed by glutamate---[amino group carrier protein] ligase: lysX (HARCEL1_01525).
2. LysW-L-glutamate => LysW-L-glutamyl 5-phosphate. LysW-L-glutamate + ATP <=> LysW-L-glutamyl 5-phosphate + ADP (R10930, EC 2.7.2.19). Catalysed by [amino group carrier protein]-L-2-aminoadipate/L-glutamate 6-kinase: argB (HARCEL1_01515).
3. LysW-L-glutamyl 5-phosphate => LysW-L-glutamate 5-semialdehyde. LysW-L-glutamyl 5-phosphate + NADPH + H+ <=> LysW-L-glutamate 5-semialdehyde + NADP+ + Orthophosphate (R10931, EC 1.2.1.106). Catalysed by [amino group carrier protein]-6-phospho-L-2-aminoadipate/5-phospho-L-glutamate reductase: HARCEL1_01520.
4. LysW-L-glutamate 5-semialdehyde => LysW-L-ornithine. LysW-L-glutamate 5-semialdehyde + L-Glutamate <=> LysW-L-ornithine + 2-Oxoglutarate (R10932, EC 2.6.1.-). Catalysed by [amino-group carrier protein]-gamma-(L-lysyl/L-ornithyl)-L-glutamate aminotransferase: HARCEL1_01510.
5. LysW-L-ornithine => L-Ornithine. LysW-L-ornithine + H2O <=> L-Ornithine + alpha-Aminoadipate carrier protein LysW (R10933, EC 3.5.1.132). Catalysed by [amino group carrier protein]-lysine/ornithine hydrolase: HARCEL1_01505.

[Isoleucine biosynthesis, pyruvate => 2-oxobutanoate (module M00535, complete in this genome)]
1. Pyruvate => (R)-2-Methylmalate. Acetyl-CoA + Pyruvate + H2O <=> (R)-2-Methylmalate + CoA (R07399, EC 2.3.3.21). Catalysed by (R)-citramalate synthase: HARCEL1_04275.
2. (R)-2-Methylmalate => 2-Methylmaleate. (R)-2-Methylmalate <=> 2-Methylmaleate + H2O (R03896, EC 4.2.1.35). Catalysed by 3-isopropylmalate/(R)-2-methylmalate dehydratase large subunit: leuC (HARCEL1_01290); 3-isopropylmalate/(R)-2-methylmalate dehydratase small subunit: leuD (HARCEL1_01285).
3. 2-Methylmaleate => D-erythro-3-Methylmalate. 2-Methylmaleate + H2O <=> D-erythro-3-Methylmalate (R03898, EC 4.2.1.35). Catalysed by 3-isopropylmalate/(R)-2-methylmalate dehydratase large subunit: leuC; 3-isopropylmalate/(R)-2-methylmalate dehydratase small subunit: leuD.
4. D-erythro-3-Methylmalate => 2-Oxobutanoate. 2-Oxobutanoate + CO2 + NADH + H+ <=> D-erythro-3-Methylmalate + NAD+ (R00994, EC 1.1.1.85). Catalysed by 3-isopropylmalate dehydrogenase: HARCEL1_08685.

[Citrate cycle, first carbon oxidation, oxaloacetate => 2-oxoglutarate (module M00010, complete in this genome)]
1. Oxaloacetate + Acetyl-CoA => Citrate. Citrate + CoA <=> Acetyl-CoA + H2O + Oxaloacetate (R00351, EC 2.3.3.1, 2.3.3.5). Catalysed by citrate synthase: HARCEL1_08460.
2. Citrate => Isocitrate. Citrate <=> cis-Aconitate + H2O (R01325, EC 4.2.1.3). Catalysed by aconitate hydratase: HARCEL1_08370. Then: Isocitrate <=> cis-Aconitate + H2O (R01900, EC 4.2.1.3). Catalysed by aconitate hydratase: HARCEL1_08370. Alternatively: Citrate <=> Isocitrate (R01324, EC 4.2.1.3). Catalysed by aconitate hydratase: HARCEL1_08370.
3. Isocitrate => 2-Oxoglutarate. Isocitrate + NADP+ <=> Oxalosuccinate + NADPH + H+ (R01899, EC 1.1.1.42). Catalysed by isocitrate dehydrogenase: HARCEL1_07125. Then: Oxalosuccinate <=> 2-Oxoglutarate + CO2 (R00268, EC 1.1.1.42). Catalysed by isocitrate dehydrogenase: HARCEL1_07125. Alternatively: Isocitrate + NADP+ <=> 2-Oxoglutarate + CO2 + NADPH + H+ (R00267, EC 1.1.1.42). Catalysed by isocitrate dehydrogenase: HARCEL1_07125.

[Proline biosynthesis, glutamate => proline (module M00015, complete in this genome)]
1. L-Glutamate => L-Glutamyl 5-phosphate. ATP + L-Glutamate <=> ADP + L-Glutamyl 5-phosphate (R00239, EC 2.7.2.11). Catalysed by glutamate 5-kinase: proB (HARCEL1_03315).
2. L-Glutamyl 5-phosphate => L-Glutamate 5-semialdehyde. L-Glutamate 5-semialdehyde + Orthophosphate + NADP+ <=> L-Glutamyl 5-phosphate + NADPH + H+ (R03313, EC 1.2.1.41). Catalysed by glutamate-5-semialdehyde dehydrogenase: HARCEL1_11500.
3. L-Glutamate 5-semialdehyde => (S)-1-Pyrroline-5-carboxylate. L-Glutamate 5-semialdehyde <=> (S)-1-Pyrroline-5-carboxylate + H2O (R03314). Non-enzymatic.
4. (S)-1-Pyrroline-5-carboxylate => L-Proline. L-Proline + NADP+ <=> (S)-1-Pyrroline-5-carboxylate + NADPH + H+ (R01251, EC 1.5.1.2). Catalysed by pyrroline-5-carboxylate reductase: proC (HARCEL1_03310).

[Arginine biosynthesis, ornithine => arginine (module M00844, complete in this genome)]
1. Carbamoyl phosphate + L-Ornithine => L-Citrulline. Carbamoyl phosphate + L-Ornithine <=> Orthophosphate + L-Citrulline (R01398, EC 2.1.3.3). Catalysed by ornithine carbamoyltransferase: argF (HARCEL1_01500).
2. L-Citrulline + L-Aspartate => N-(L-Arginino)succinate. ATP + L-Citrulline + L-Aspartate <=> AMP + Diphosphate + N-(L-Arginino)succinate (R01954, EC 6.3.4.5). Catalysed by argininosuccinate synthase: HARCEL1_01535.
3. N-(L-Arginino)succinate => L-Arginine + Fumarate. N-(L-Arginino)succinate <=> Fumarate + L-Arginine (R01086, EC 4.3.2.1). Catalysed by argininosuccinate lyase: argH (HARCEL1_01530).

[Cysteine biosynthesis, serine => cysteine (module M00021, complete in this genome)]
1. L-Serine => O-Acetyl-L-serine. L-Serine + Acetyl-CoA <=> O-Acetyl-L-serine + CoA (R00586, EC 2.3.1.30). Catalysed by serine O-acetyltransferase: cysE (HARCEL1_08985).
2. O-Acetyl-L-serine + Hydrogen sulfide => L-Cysteine. O-Acetyl-L-serine + Hydrogen sulfide <=> L-Cysteine + Acetate (R00897, EC 2.5.1.47). Catalysed by cysteine synthase: HARCEL1_06255, cysK (HARCEL1_09595).

[Lysine biosynthesis, succinyl-DAP pathway, aspartate => lysine (module M00016, partly present)]
1. L-Aspartate => 4-Phospho-L-aspartate. Reaction R00480 (HARCEL1_01665), as in step 1 of module M00018.
2. 4-Phospho-L-aspartate => L-Aspartate 4-semialdehyde. Reaction R02291 (asd), as in step 2 of module M00018.
3. L-Aspartate 4-semialdehyde => (2S,4S)-4-Hydroxy-2,3,4,5-tetrahydrodipicolinate. L-Aspartate 4-semialdehyde + Pyruvate <=> (2S,4S)-4-Hydroxy-2,3,4,5-tetrahydrodipicolinate + H2O (R10147, EC 4.3.3.7). Catalysed by 4-hydroxy-tetrahydrodipicolinate synthase: HARCEL1_06465.
4. (2S,4S)-4-Hydroxy-2,3,4,5-tetrahydrodipicolinate => 2,3,4,5-Tetrahydrodipicolinate. 2,3,4,5-Tetrahydrodipicolinate + NAD+ + H2O <=> (2S,4S)-4-Hydroxy-2,3,4,5-tetrahydrodipicolinate + NADH + H+ (R04198, EC 1.17.1.8). Catalysed by 4-hydroxy-tetrahydrodipicolinate reductase: dapB (HARCEL1_06460). Alternatively: 2,3,4,5-Tetrahydrodipicolinate + NADP+ + H2O <=> (2S,4S)-4-Hydroxy-2,3,4,5-tetrahydrodipicolinate + NADPH + H+ (R04199, EC 1.17.1.8). Catalysed by 4-hydroxy-tetrahydrodipicolinate reductase: dapB.
5. 2,3,4,5-Tetrahydrodipicolinate => N-Succinyl-2-L-amino-6-oxoheptanedioate. Succinyl-CoA + 2,3,4,5-Tetrahydrodipicolinate + H2O <=> CoA + N-Succinyl-2-L-amino-6-oxoheptanedioate (R04365, EC 2.3.1.117). Catalysed by 2,3,4,5-tetrahydropyridine-2,6-dicarboxylate N-succinyltransferase: HARCEL1_06455.
6. N-Succinyl-2-L-amino-6-oxoheptanedioate => N-Succinyl-LL-2,6-diaminoheptanedioate. Reaction R04475. No gene is listed for this step.
7. N-Succinyl-LL-2,6-diaminoheptanedioate => LL-2,6-Diaminoheptanedioate. N-Succinyl-LL-2,6-diaminoheptanedioate + H2O <=> Succinate + LL-2,6-Diaminoheptanedioate (R02734, EC 3.5.1.18). Catalysed by succinyl-diaminopimelate desuccinylase: HARCEL1_00495.
8. LL-2,6-Diaminoheptanedioate => meso-2,6-Diaminoheptanedioate. Reaction R02735. No gene is listed for this step.
9. meso-2,6-Diaminoheptanedioate => L-Lysine. meso-2,6-Diaminoheptanedioate <=> L-Lysine + CO2 (R00451, EC 4.1.1.20). Catalysed by diaminopimelate decarboxylase: lysA (HARCEL1_00485).

[Histidine biosynthesis, PRPP => histidine (module M00026, partly present)]
1. 5-Phospho-alpha-D-ribose 1-diphosphate => 1-(5-Phospho-D-ribosyl)-ATP. 1-(5-Phospho-D-ribosyl)-ATP + Diphosphate <=> ATP + 5-Phospho-alpha-D-ribose 1-diphosphate (R01071, EC 2.4.2.17). Catalysed by ATP phosphoribosyltransferase: HARCEL1_01605.
2. 1-(5-Phospho-D-ribosyl)-ATP => Phosphoribosyl-AMP. 1-(5-Phospho-D-ribosyl)-ATP + H2O <=> Phosphoribosyl-AMP + Diphosphate (R04035, EC 3.6.1.31). Catalysed by phosphoribosyl-ATP pyrophosphohydrolase: hisE (HARCEL1_04475).
3. Phosphoribosyl-AMP => 5-(5-Phospho-D-ribosylaminoformimino)-1-(5-phosphoribosyl)-imidazole-4-carboxamide. Phosphoribosyl-AMP + H2O <=> 5-(5-Phospho-D-ribosylaminoformimino)-1-(5-phosphoribosyl)-imidazole-4-carboxamide (R04037, EC 3.5.4.19). Catalysed by phosphoribosyl-AMP cyclohydrolase: HARCEL1_13095.
4. 5-(5-Phospho-D-ribosylaminoformimino)-1-(5-phosphoribosyl)-imidazole-4-carboxamide <=> N-(5'-Phospho-D-1'-ribulosylformimino)-5-amino-1-(5''-phospho-D-ribosyl)-4-imidazolecarboxamide (R04640, EC 5.3.1.16). Catalysed by phosphoribosylformimino-5-aminoimidazole carboxamide ribotide isomerase: HARCEL1_06185.
5. N-(5'-Phospho-D-1'-ribulosylformimino)-5-amino-1-(5''-phospho-D-ribosyl)-4-imidazolecarboxamide => D-erythro-1-(Imidazol-4-yl)glycerol 3-phosphate. N-(5'-Phospho-D-1'-ribulosylformimino)-5-amino-1-(5''-phospho-D-ribosyl)-4-imidazolecarboxamide + L-Glutamine <=> D-erythro-1-(Imidazol-4-yl)glycerol 3-phosphate + 1-(5'-Phosphoribosyl)-5-amino-4-imidazolecarboxamide + L-Glutamate (R04558, EC 4.3.2.10). Catalysed by imidazole glycerol-phosphate synthase subunit HisF: HARCEL1_06720; imidazole glycerol-phosphate synthase subunit HisH: HARCEL1_11205.
6. D-erythro-1-(Imidazol-4-yl)glycerol 3-phosphate => 3-(Imidazol-4-yl)-2-oxopropyl phosphate. D-erythro-1-(Imidazol-4-yl)glycerol 3-phosphate <=> 3-(Imidazol-4-yl)-2-oxopropyl phosphate + H2O (R03457, EC 4.2.1.19). Catalysed by imidazoleglycerol-phosphate dehydratase: HARCEL1_08510.
7. 3-(Imidazol-4-yl)-2-oxopropyl phosphate => L-Histidinol phosphate. L-Histidinol phosphate + 2-Oxoglutarate <=> 3-(Imidazol-4-yl)-2-oxopropyl phosphate + L-Glutamate (R03243, EC 2.6.1.9). Catalysed by histidinol-phosphate aminotransferase: HARCEL1_10710.
8. L-Histidinol phosphate => L-Histidinol. Reaction R03013. No gene is listed for this step.
9. L-Histidinol => L-Histidinal. L-Histidinol + NAD+ <=> L-Histidinal + NADH + H+ (R03012, EC 1.1.1.23). Catalysed by histidinol dehydrogenase: hisD (HARCEL1_06510).
10. L-Histidinal => L-Histidine. L-Histidinal + H2O + NAD+ <=> L-Histidine + NADH + H+ (R01163, EC 1.1.1.23). Catalysed by histidinol dehydrogenase: hisD.

[Methionine biosynthesis, aspartate => homoserine => methionine (module M00017, partly present)]
1. L-Aspartate => 4-Phospho-L-aspartate. Reaction R00480 (HARCEL1_01665), as in step 1 of module M00018.
2. 4-Phospho-L-aspartate => L-Aspartate 4-semialdehyde. Reaction R02291 (asd), as in step 2 of module M00018.
3. L-Aspartate 4-semialdehyde => L-Homoserine. Reaction R01773 (HARCEL1_03585), as in step 3 of module M00018. Alternatively: Reaction R01775 (HARCEL1_03585), as in step 3 of module M00018.
4. L-Homoserine => O-Succinyl-L-homoserine. Succinyl-CoA + L-Homoserine <=> CoA + O-Succinyl-L-homoserine (R01777, EC 2.3.1.46). Catalysed by homoserine O-acetyltransferase/O-succinyltransferase: HARCEL1_06680.
5. O-Succinyl-L-homoserine => L-Cystathionine. Reaction R03260. No gene is listed for this step.
6. From the product of step 3: L-Homoserine => O-Phospho-L-homoserine. Reaction R01771 (HARCEL1_02740), as in step 4 of module M00018.
7. O-Phospho-L-homoserine => L-Cystathionine. Reaction R13363. No gene is listed for this step.
8. L-Cystathionine => L-Homocysteine. Reaction R01286. No gene is listed for this step.
9. L-Homocysteine => L-Methionine. 5-Methyltetrahydropteroyltri-L-glutamate + L-Homocysteine <=> Tetrahydropteroyltri-L-glutamate + L-Methionine (R04405, EC 2.1.1.14). Catalysed by 5-methyltetrahydropteroyltriglutamate--homocysteine methyltransferase: HARCEL1_09815, HARCEL1_09820.

[Shikimate pathway, phosphoenolpyruvate + erythrose-4P => chorismate (module M00022, partly present)]
1. Phosphoenolpyruvate + D-Erythrose 4-phosphate => 2-Dehydro-3-deoxy-D-arabino-heptonate 7-phosphate. Reaction R01826. No gene is listed for this step.
2. 2-Dehydro-3-deoxy-D-arabino-heptonate 7-phosphate => 3-Dehydroquinate. Reaction R03083. No gene is listed for this step.
3. 3-Dehydroquinate => 3-Dehydroshikimate. 3-Dehydroquinate <=> 3-Dehydroshikimate + H2O (R03084, EC 4.2.1.10). Catalysed by 3-dehydroquinate dehydratase I: HARCEL1_12050.
4. 3-Dehydroshikimate => Shikimate. Shikimate + NADP+ <=> 3-Dehydroshikimate + NADPH + H+ (R02413, EC 1.1.1.25). Catalysed by shikimate dehydrogenase: HARCEL1_07305.
5. Shikimate => Shikimate 3-phosphate. ATP + Shikimate <=> ADP + Shikimate 3-phosphate (R02412, EC 2.7.1.71). Catalysed by shikimate kinase: HARCEL1_02470.
6. Shikimate 3-phosphate => 5-O-(1-Carboxyvinyl)-3-phosphoshikimate. Phosphoenolpyruvate + Shikimate 3-phosphate <=> Orthophosphate + 5-O-(1-Carboxyvinyl)-3-phosphoshikimate (R03460, EC 2.5.1.19). Catalysed by 3-phosphoshikimate 1-carboxyvinyltransferase: aroA (HARCEL1_07095).
7. 5-O-(1-Carboxyvinyl)-3-phosphoshikimate => Chorismate. 5-O-(1-Carboxyvinyl)-3-phosphoshikimate <=> Chorismate + Orthophosphate (R01714, EC 4.2.3.5). Catalysed by chorismate synthase: HARCEL1_04800.

[Lysine biosynthesis, mediated by LysW, 2-aminoadipate => lysine (module M00031, partly present)]
1. L-2-Aminoadipate => LysW-gamma-L-alpha-aminoadipate. Reaction R09775. No gene is listed for this step.
2. LysW-gamma-L-alpha-aminoadipate => LysW-gamma-L-alpha-aminoadipyl 6-phosphate. LysW-gamma-L-alpha-aminoadipate + ATP <=> LysW-gamma-L-alpha-aminoadipyl 6-phosphate + ADP (R09776, EC 2.7.2.17). Catalysed by [amino group carrier protein]-L-2-aminoadipate/L-glutamate 6-kinase: argB.
3. LysW-gamma-L-alpha-aminoadipyl 6-phosphate => LysW-gamma-L-alpha-aminoadipate 6-semialdehyde. LysW-gamma-L-alpha-aminoadipyl 6-phosphate + NADPH + H+ <=> LysW-gamma-L-alpha-aminoadipate 6-semialdehyde + NADP+ + Orthophosphate (R09777, EC 1.2.1.103). Catalysed by [amino group carrier protein]-6-phospho-L-2-aminoadipate/5-phospho-L-glutamate reductase: HARCEL1_01520.
4. LysW-gamma-L-alpha-aminoadipate 6-semialdehyde => LysW-gamma-L-lysine. LysW-gamma-L-alpha-aminoadipate 6-semialdehyde + L-Glutamate <=> LysW-gamma-L-lysine + 2-Oxoglutarate (R09778, EC 2.6.1.118). Catalysed by [amino-group carrier protein]-gamma-(L-lysyl/L-ornithyl)-L-glutamate aminotransferase: HARCEL1_01510.
5. LysW-gamma-L-lysine => L-Lysine. LysW-gamma-L-lysine + H2O <=> L-Lysine + alpha-Aminoadipate carrier protein LysW (R09779, EC 3.5.1.130). Catalysed by [amino group carrier protein]-lysine/ornithine hydrolase: HARCEL1_01505.

[Phenylalanine biosynthesis, chorismate => phenylpyruvate => phenylalanine (module M00024, partly present)]
1. Chorismate <=> Prephenate (R01715, EC 5.4.99.5). Catalysed by chorismate mutase: HARCEL1_02465.
2. Prephenate => Phenylpyruvate. Prephenate <=> Phenylpyruvate + H2O + CO2 (R01373, EC 4.2.1.51). Catalysed by prephenate dehydratase: HARCEL1_07855.
3. Phenylpyruvate => L-Phenylalanine. L-Phenylalanine + 2-Oxoglutarate <=> Phenylpyruvate + L-Glutamate (R00694, EC 2.6.1.1, 2.6.1.9). Catalysed by aspartate aminotransferase: HARCEL1_07430, HARCEL1_08105; histidinol-phosphate aminotransferase: HARCEL1_10710.

[Tyrosine biosynthesis, chorismate => HPP => tyrosine (module M00025, partly present)]
1. Chorismate => Prephenate. Reaction R01715 (HARCEL1_02465), as in step 1 of module M00024.
2. Prephenate => 3-(4-Hydroxyphenyl)pyruvate. Prephenate + NAD+ <=> 3-(4-Hydroxyphenyl)pyruvate + CO2 + NADH + H+ (R01728, EC 1.3.1.12). Catalysed by prephenate dehydrogenase: HARCEL1_02285.
3. 3-(4-Hydroxyphenyl)pyruvate => L-Tyrosine. L-Tyrosine + 2-Oxoglutarate <=> 3-(4-Hydroxyphenyl)pyruvate + L-Glutamate (R00734, EC 2.6.1.1, 2.6.1.9). Catalysed by aspartate aminotransferase: HARCEL1_07430, HARCEL1_08105; histidinol-phosphate aminotransferase: HARCEL1_10710.

[Serine biosynthesis, glycerate-3P => serine (module M00020, partly present)]
1. 3-Phospho-D-glycerate <=> 3-Phosphonooxypyruvate. 3-Phospho-D-glycerate + NAD+ <=> 3-Phosphonooxypyruvate + NADH + H+ (R01513, EC 1.1.1.95). Catalysed by D-3-phosphoglycerate dehydrogenase / 2-oxoglutarate reductase: HARCEL1_02340, HARCEL1_03655.
2. 3-Phosphonooxypyruvate <=> O-Phospho-L-serine. Reaction R04173. No gene is listed for this step.
3. O-Phospho-L-serine => L-Serine. O-Phospho-L-serine + H2O <=> L-Serine + Orthophosphate (R00582, EC 3.1.3.3). Catalysed by phosphoserine phosphatase: serB (HARCEL1_13170).

[Further reactions]
  N-Acetyl-L-citrulline => L-Citrulline. N-Acetyl-L-citrulline + H2O <=> Acetate + L-Citrulline (R09107, EC 3.5.1.16). Catalysed by acetylornithine deacetylase: HARCEL1_05920.
  L-Methionine => S-Adenosyl-L-methionine. Orthophosphate + Diphosphate + S-Adenosyl-L-methionine <=> ATP + L-Methionine + H2O (R00177, EC 2.5.1.6). Catalysed by S-adenosylmethionine synthetase: HARCEL1_08080.
  N-Acetylornithine => L-Ornithine. N-Acetylornithine + H2O <=> Acetate + L-Ornithine (R00669, EC 3.5.1.16). Catalysed by acetylornithine deacetylase: HARCEL1_05920.
  D-Ribulose 5-phosphate <=> D-Ribose 5-phosphate. D-Ribose 5-phosphate <=> D-Ribulose 5-phosphate (R01056, EC 5.3.1.6). Catalysed by ribose 5-phosphate isomerase A: HARCEL1_10665.
  D-Fructose 1,6-bisphosphate <=> D-Glyceraldehyde 3-phosphate. D-Fructose 1,6-bisphosphate <=> Glycerone phosphate + D-Glyceraldehyde 3-phosphate (R01068, EC 4.1.2.13). Catalysed by fructose-bisphosphate aldolase, class II: HARCEL1_01595; fructose-bisphosphate aldolase / 2-amino-3,7-dideoxy-D-threo-hept-6-ulosonate synthase: HARCEL1_00665.
  L-Arogenate => L-Phenylalanine. L-Arogenate <=> L-Phenylalanine + H2O + CO2 (R00691, EC 4.2.1.51). Catalysed by prephenate dehydratase: HARCEL1_07855.
  D-Ribose 5-phosphate => 5-Phospho-alpha-D-ribose 1-diphosphate. ATP + D-Ribose 5-phosphate <=> AMP + 5-Phospho-alpha-D-ribose 1-diphosphate (R01049, EC 2.7.6.1). Catalysed by ribose-phosphate pyrophosphokinase: HARCEL1_00630.
  3-Methyl-2-oxobutanoic acid => alpha-Isopropylmalate. alpha-Isopropylmalate + CoA <=> Acetyl-CoA + 3-Methyl-2-oxobutanoic acid + H2O (R01213, EC 2.3.3.13). Catalysed by 2-isopropylmalate synthase: HARCEL1_01310.
  alpha-Isopropylmalate => (2R,3S)-3-Isopropylmalate. (2R,3S)-3-Isopropylmalate <=> alpha-Isopropylmalate (R10170, EC 4.2.1.33). Catalysed by 3-isopropylmalate/(R)-2-methylmalate dehydratase large subunit: leuC; 3-isopropylmalate/(R)-2-methylmalate dehydratase small subunit: leuD.
  (2R,3S)-3-Isopropylmalate => 4-Methyl-2-oxopentanoate. (2R,3S)-3-Isopropylmalate + NAD+ <=> 4-Methyl-2-oxopentanoate + CO2 + NADH + H+ (R10052, EC 1.1.1.85). Catalysed by 3-isopropylmalate dehydrogenase: HARCEL1_08685.
  L-Aspartate <=> Oxaloacetate. L-Aspartate + 2-Oxoglutarate <=> Oxaloacetate + L-Glutamate (R00355, EC 2.6.1.1). Catalysed by aspartate aminotransferase: HARCEL1_07430, HARCEL1_08105.
  L-Aspartate => L-Asparagine. ATP + L-Aspartate + L-Glutamine + H2O <=> AMP + Diphosphate + L-Asparagine + L-Glutamate (R00578, EC 6.3.5.4). Catalysed by asparagine synthase (glutamine-hydrolysing): HARCEL1_10910.
  L-Glutamate => L-Glutamine. ATP + L-Glutamate + Ammonia <=> ADP + Orthophosphate + L-Glutamine (R00253, EC 6.3.1.2). Catalysed by glutamine synthetase: glnA (HARCEL1_00110).
  L-Glutamine => L-Glutamate. 2 L-Glutamate + NADP+ <=> L-Glutamine + 2-Oxoglutarate + NADPH + H+ (R00114, EC 1.4.1.13). Catalysed by glutamate synthase (NADPH) large chain: HARCEL1_03095; glutamate synthase (NADPH) small chain: gltD (HARCEL1_03100).
  Glycine <=> L-Serine. 5,10-Methylenetetrahydrofolate + Glycine + H2O <=> Tetrahydrofolate + L-Serine (R00945, EC 2.1.2.1). Catalysed by glycine hydroxymethyltransferase: HARCEL1_07825.
  (S)-1-Pyrroline-5-carboxylate => L-Proline. L-Proline + NAD+ <=> (S)-1-Pyrroline-5-carboxylate + NADH + H+ (R01248, EC 1.5.1.2). Catalysed by pyrroline-5-carboxylate reductase: proC.
  O-Phospho-L-serine => L-Cysteine. O-Phospho-L-serine + Hydrogen sulfide <=> L-Cysteine + Orthophosphate (R07274, EC 2.5.1.47). Catalysed by cysteine synthase: HARCEL1_06255, cysK.
  L-Histidinol => L-Histidine. L-Histidinol + 2 NAD+ + H2O <=> L-Histidine + 2 NADH + 2 H+ (R01158, EC 1.1.1.23). Catalysed by histidinol dehydrogenase: hisD.
  L-Leucine <=> 4-Methyl-2-oxopentanoate. L-Leucine + 2-Oxoglutarate <=> 4-Methyl-2-oxopentanoate + L-Glutamate (R01090, EC 2.6.1.42). Catalysed by branched-chain amino acid aminotransferase: HARCEL1_01945, HARCEL1_03630.

[Modules complete in this genome]
  Valine/isoleucine biosynthesis, pyruvate => valine / 2-oxobutanoate => isoleucine (M00019)
  Cysteine biosynthesis, serine => cysteine (M00021)
  Tryptophan biosynthesis, chorismate => tryptophan (M00023)
  Citrate cycle, first carbon oxidation, oxaloacetate => 2-oxoglutarate (M00010)
  Glycolysis, core module involving three-carbon compounds (M00002)
  PRPP biosynthesis, ribose-5P => PRPP (M00005)
  Proline biosynthesis, glutamate => proline (M00015)
  Threonine biosynthesis, aspartate => homoserine => threonine (M00018)
  Ornithine biosynthesis, mediated by LysW, glutamate => ornithine (M00763)
  Isoleucine biosynthesis, pyruvate => 2-oxobutanoate (M00535)
  Leucine biosynthesis, 2-oxoisovalerate => 2-oxoisocaproate (M00432)
  Arginine biosynthesis, ornithine => arginine (M00844)
